One subsystem of Path2Models BMID000000142189, a genome-scale metabolic model of Candidatus Arthromitus sp. SFB-mouse-Yit: 9 reactions and 5 genes.
The model assigns no subsystems; reactions are grouped by the KEGG pathway of their KEGG reaction, so a group may be only a fragment of its pathway. Arrows are two-way because the pipeline did not curate directions.

- H(+) + nicotinate + alpha-D-ribose 1-phosphate(2-) <-> beta-D-ribosylnicotinate + phosphate in the intracellular. Nicotinate D-ribonucleoside:orthophosphate ribosyltransferase (EC 2.4.2.1), encoded by MOUSESFB_0338.
- H(+) + nicotinate + 5-phosphoribosyl diphosphate <-> diphosphate(3-) + nicotinate beta-D-ribonucleotide in the intracellular. Nicotinate D-ribonucleotide:diphosphate phosphoribosyltransferase (EC 2.4.2.11), encoded by MOUSESFB_0508.
- H(+) + nicotinate beta-D-ribonucleotide + ATP <-> diphosphate(3-) + deamido-NAD(2-) in the intracellular. ATP:nicotinamide-nucleotide adenylyltransferase (EC 2.7.7.1, 2.7.7.18), encoded by MOUSESFB_0398.
- H2O + ATP + deamido-NAD(2-) + L-glutamine zwitterion <-> H(+) + diphosphate(3-) + AMP + NAD(+) + L-glutamate in the intracellular. Deamido-NAD+:L-glutamine amido-ligase (AMP-forming) (EC 6.3.1.5, 6.3.5.1), encoded by MOUSESFB_0197.
- H(+) + ATP + beta-nicotinamide D-ribonucleotide <-> diphosphate(3-) + NAD(+) in the intracellular. ATP:nicotinamide-nucleotide adenylyltransferase (EC 2.7.7.1, 2.7.7.18), encoded by MOUSESFB_0398.
- H(+) + NADP(+) + ADP <-> ATP + NAD(+) in the intracellular. ATP:NAD+ 2'-phosphotransferase (EC 2.7.1.23), encoded by MOUSESFB_0617.
- H(+) + diphosphate(3-) + AMP + NAD(+) <-> NH4(+) + ATP + deamido-NAD(2-) in the intracellular. deamido-NAD+:ammonia ligase (AMP-forming) (EC 6.3.1.5, 6.3.5.1), encoded by MOUSESFB_0197.
- NADPH + NAD(+) <-> NADH(2-) + NADP(+) in the intracellular. NADPH:NAD+ oxidoreductase (EC 1.6.1.1, 1.6.1.2), encoded by MOUSESFB_0617.
- H(+) + nicotinamide + alpha-D-ribose 1-phosphate(2-) <-> beta-nicotinamide D-riboside + phosphate in the intracellular. N-Ribosylnicotinamide:orthophosphate ribosyltransferase (EC 2.4.2.1), encoded by MOUSESFB_0338.

Genes: MOUSESFB_0338, MOUSESFB_0398, MOUSESFB_0197, MOUSESFB_0508, MOUSESFB_0617

Subsystem: Nicotinate and nicotinamide metabolism